Cardiolipin Biosynthesis CL(i-15:0/i-15:0/17:0/23:0) (PW450777)

Organism: Homo sapiens
Category: Metabolic

Reactions among these elements:
1. Dihydroxyacetone phosphate + NADH => Glycerol 3-phosphate + NAD; enzyme: Glycerol-3-phosphate dehydrogenase [NAD(+)], cytoplasmic (GPD1)
2. Isopentadecanoyl-CoA + Glycerol 3-phosphate => Coenzyme A + LysoPA(i-15:0/0:0); enzyme: Glycerol-3-phosphate acyltransferase

Proteins:
Glycerol-3-phosphate dehydrogenase [NAD(+)], cytoplasmic (GPD1, P21695); 1-Acyl-sn-glycerol-3-phosphate acyltransferase epsilon (AGPAT5, Q9NUQ2); Phosphatidate cytidylyltransferase 2 (CDS2, O95674); CDP-diacylglycerol--glycerol-3-phosphate 3-phosphatidyltransferase, mitochondrial (PGS1, Q32NB8); Phosphatidylglycerophosphatase and protein-tyrosine phosphatase 1 (PTPMT1, Q8WUK0); Cardiolipin synthase (CRLS1, Q9UJA2); Glycerol-3-phosphate acyltransferase

Genes in the diagram:
GPAM

Metabolites:
CDP-DG(i-15:0/i-15:0); Coenzyme A; Cytidine monophosphate; Cytidine triphosphate; Dihydroxyacetone phosphate; Glycerol 3-phosphate; Hydrogen Ion; Isopentadecanoyl-CoA; LysoPA(i-15:0/0:0); NAD; NADH; PA(i-15:0/i-15:0); PG(16:0/16:0); Phosphate; Pyrophosphate; Water

Description:
Cardiolipin (CL) is an important component of the inner mitochondrial membrane where it constitutes about 20% of the total lipid composition. It is essential for the optimal function of numerous enzymes that are involved in mitochondrial energy metabolism (Wikipedia). Cardiolipin biosynthesis occurs mainly in the mitochondria, but there also exists an alternative synthesis route for CDP-diacylglycerol that takes place in the endoplasmic reticulum. This second route may supplement this pathway. All membrane-localized enzymes are coloured dark green in the image. First, dihydroxyacetone phosphate (or glycerone phosphate) from glycolysis is used by the cytosolic enzyme glycerol-3-phosphate dehydrogenase [NAD(+)] to synthesize sn-glycerol 3-phosphate. Second, the mitochondrial outer membrane enzyme glycerol-3-phosphate acyltransferase esterifies an acyl-group to the sn-1 position of sn-glycerol 3-phosphate to form 1-acyl-sn-glycerol 3-phosphate (lysophosphatidic acid or LPA). Third, the enzyme 1-acyl-sn-glycerol-3-phosphate acyltransferase converts LPA into phosphatidic acid (PA or 1,2-diacyl-sn-glycerol 3-phosphate) by esterifying an acyl-group to the sn-2 position of the glycerol backbone. PA is then transferred to the inner mitochondrial membrane to continue cardiolipin synthesis. Fourth, magnesium-dependent phosphatidate cytidylyltransferase catalyzes the conversion of PA into CDP-diacylglycerol. Fifth, CDP-diacylglycerol--glycerol-3-phosphate 3-phosphatidyltransferase synthesizes phosphatidylglycerophosphate (PGP). Sixth, phosphatidylglycerophosphatase and protein-tyrosine phosphatase dephosphorylates PGP to form phosphatidylglycerol (PG). Last, cardiolipin synthase catalyzes the synthesis of cardiolipin by transferring a phosphatidyl group from a second CDP-diacylglycerol to PG. It requires a divalent metal cation cofactor.

References:
PMID 16678169, PMID 21173190, PMID 22409430, PMID 18238778, PMID 16460752